Model Exported from COBRA Toolbox (arendma/COMMIT): Demand
Organism: Chlamydomonas reinhardtii
36 reactions.

Boundary reactions, chloroplast, leaves the system: Apotransferrin; Isocitrate; Sodium; Nitric oxide; photon (417 to 472 nm, indigo/blue); photon (608 to 666 nm, orange/red); Plastoquinol A; Fe2+; starch n=300 repeat units (80 repeat units amylose, 220 repeat units amylopectin, corresponds to maize starch).
Boundary reactions, cytosol, leaves the system: Asn(-b1)GlcNAc(4-b1)GlcNAc(4-b1)Man[(6-a1)Man](3-a1)Man; Calcitriol; Ferricytochrome b5; Homocarnosine; Sodium; photon (281 to 306 nm, UVB); 1,2-Diacyl-sn-glycerol (1-(11Z)-octadecenoyl,2-hexadecanoyl, 18:1(11Z)/16:0); 1,2-Diacyl-sn-glycerol (1-(9Z)-octadecenoyl,2-hexadecanoyl, 18:1(9Z)/16:0); 5'-Deoxyadenosine; 1,3-beta-D-Glucan (Callose); (2R,3Z)-phycocyanobilin; Triacylglycerol (16:0/18:1(11Z)/18:0).
Boundary reactions, mitochondria, leaves the system: (R)-3-Hydroxybutanoate; L-Glutamate 5-semialdehyde; Sodium; Ureidoglycine; (-)-Ureidoglycolate; S-Adenosyl-4-methylthio-2-oxobutanoate.
Boundary reactions, glyoxysome, leaves the system: (R)-3-Hydroxybutanoate; Sodium.
Boundary reactions, thylakoid Lumen, leaves the system: O2 (Dummy metabolite to resolve Type IV path); photon (406 to 454 nm, indigo/blue); photon (378 to 482 nm, violet/blue); photon (659 to 684 nm, red); photon (662 to 691 nm, red).
Boundary reactions, eyespot, leaves the system: photon (451 to 526 nm, blue/green).
Boundary reactions, flagellum, leaves the system: 1,3-beta-D-Glucan (Callose).